AGORA2 Campylobacter coli 1948: Ascorbate and aldarate metabolism
Organism: Campylobacter coli 1948
3 reactions and 5 genes.

1. galactarate dehydratase, EC 4.2.1.42
   D-Galactarate -> 5-Dehydro-4-deoxy-D-glucarate + H2O  (cytosol)
   Genes: WP_002820237.1 or CCO61_RS03590

2. 5-Dehydro-4-deoxy-D-glucarate hydro-lyase (decarboxylating), irreversible
   5-Dehydro-4-deoxy-D-glucarate + H+ -> 2,5-Dioxopentanoate + CO2 + H2O  (cytosol)
   Genes: CCO61_RS03405 or WP_002799454.1

3. L-Gulono-1,4-lactone lactonohydrolase
   L-gulono-1,4-lactone + H2O <-> L-gulonate + H+  (cytosol)
   Genes: pth

Genes: CCO61_RS03405, WP_002799454.1, WP_002820237.1, CCO61_RS03590, pth